One subsystem of bin_43_metaspades (gzampieri/coco_paper), a genome-scale metabolic model of an organism or community that the file does not name: 72 reactions and 3 genes.
The model file names no subsystems; reactions are grouped by the subsystem or pathway that their identifiers have in BiGG, VMH, KEGG or MetaCyc, so a group may be only a fragment of its pathway.

reaction | equation | compartment | EC | gene rule | PMID
N-Acetyl-D-glucosamine transport via diffusion (extracellular to periplasm) | N-Acetyl-D-glucosamine [extracellular space] <=> N-Acetyl-D-glucosamine [periplasm] | several | - | - | -
Acetate transport via diffusion (extracellular to periplasm) | Acetate [extracellular space] <=> Acetate [periplasm] | several | - | bin_43_metaspades__1_858 or bin_43_metaspades__4_74 | -
Adenine transport via diffusion (extracellular to periplasm) | Adenine [extracellular space] <=> Adenine [periplasm] | several | - | - | -
D-alanyl-D-alanine (DalaDala) transport via diffusion (extracellular to periplasm) | D-Alanyl-D-alanine [extracellular space] <=> D-Alanyl-D-alanine [periplasm] | several | - | - | -
L-arginine transport via diffusion (extracellular to periplasm) | L-Arginine [extracellular space] <=> L-Arginine [periplasm] | several | - | - | -
Arsenite transport via diffusion (extracellular to periplasm) | Arsenite [extracellular space] <=> Arsenite [periplasm] | several | - | - | -
L-aspartate transport via diffusion (extracellular to periplasm) | L-Aspartate [extracellular space] <=> L-Aspartate [periplasm] | several | - | - | -
Butyrate transport via diffusion (extracellular to periplasm) | Butyrate (n-C4:0) [extracellular space] <=> Butyrate (n-C4:0) [periplasm] | several | - | bin_43_metaspades__1_858 or bin_43_metaspades__4_74 | -
Calcium (Ca+2) transport via diffusion (extracellular to periplasm) | Calcium [extracellular space] <=> Calcium [periplasm] | several | 3.6.3.8 | bin_43_metaspades__1_858 or bin_43_metaspades__4_74 | -
Cadmium (Cd+2) transport via diffusion (extracellular to periplasm) | Cadmium [extracellular space] <=> Cadmium [periplasm] | several | - | bin_43_metaspades__1_858 or bin_43_metaspades__4_74 | -
Choline transport via diffusion (extracellular to periplasm) | Choline [extracellular space] <=> Choline [periplasm] | several | - | - | -
Chloride (Cl-1) transport via diffusion (extracellular to periplasm) | Chloride [extracellular space] <=> Chloride [periplasm] | several | - | bin_43_metaspades__1_858 or bin_43_metaspades__4_74 | -
Chloramphenicol transport via diffusion (extracellular to periplasm) | Chloramphenicol [extracellular space] <=> Chloramphenicol [periplasm] | several | - | - | -
CO2 transport via diffusion (extracellular to periplasm) | CO2 [extracellular space] <=> CO2 [periplasm] | several | - | bin_43_metaspades__1_858 or bin_43_metaspades__4_74 | -
Cobalt (Co+2) transport via diffusion (extracellular to periplasm) | Co2+ [extracellular space] <=> Co2+ [periplasm] | several | - | bin_43_metaspades__1_858 or bin_43_metaspades__4_74 | -
L-carnitine transport via diffusion (extracellular to periplasm) | L-Carnitine [extracellular space] <=> L-Carnitine [periplasm] | several | - | - | -
Copper (Cu+2) transport via diffusion (extracellular to periplasm) | Cu2+ [extracellular space] <=> Cu2+ [periplasm] | several | - | bin_43_metaspades__1_858 or bin_43_metaspades__4_74 | -
Copper (Cu+1) transport via diffusion (extracellular to periplasm) | Cu+ [extracellular space] <=> Cu+ [periplasm] | several | - | bin_43_metaspades__1_858 or bin_43_metaspades__4_74 | -
Decanoate transport via diffusion (extracellular to periplasm) | Decanoate (n-C10:0) [extracellular space] <=> Decanoate (n-C10:0) [periplasm] | several | - | - | -
Doxorubicin transport via diffusion (extracellular to periplasm) | Doxorubicin [extracellular space] <=> Doxorubicin [periplasm] | several | - | - | -
Deoxyribose transport via diffusion extracellular to periplasm | Deoxyribose [extracellular space] <=> Deoxyribose [periplasm] | several | - | - | -
Ethanol transport via diffusion (extracellular to periplasm) | Ethanol [extracellular space] <=> Ethanol [periplasm] | several | - | bin_43_metaspades__1_858 or bin_43_metaspades__4_74 | -
Iron (II) transport via diffusion (extracellular to periplasm) | Fe2+ [extracellular space] <=> Fe2+ [periplasm] | several | - | bin_43_metaspades__1_858 or bin_43_metaspades__4_74 | -
Iron (III) transport via diffusion (extracellular to periplasm) | Fe3+ [extracellular space] <=> Fe3+ [periplasm] | several | - | bin_43_metaspades__1_858 or bin_43_metaspades__4_74 | -
Formate transport via diffusion (extracellular to periplasm) | Formate [extracellular space] <=> Formate [periplasm] | several | - | bin_43_metaspades__1_858 or bin_43_metaspades__4_74 | -
Fusidic acid transport via diffusion (extracellular to periplasm) | Fusidic acid [extracellular space] <=> Fusidic acid [periplasm] | several | - | - | -
Glycero-3-phosphoethanolamine transport via diffusion (extracellular to periplasm) | Sn-Glycero-3-phosphoethanolamine [extracellular space] <=> Sn-Glycero-3-phosphoethanolamine [periplasm] | several | - | - | -
D-glucuronat transport via diffusion (extracellular to periplasm) | D-Glucuronate [extracellular space] <=> D-Glucuronate [periplasm] | several | - | bin_43_metaspades__1_858 or bin_43_metaspades__4_74 | -
L-glutamine transport via diffusion (extracellular to periplasm) | L-Glutamine [extracellular space] <=> L-Glutamine [periplasm] | several | - | - | -
Glycerol-3-phosphate transport via diffusion (extracellular to periplasm) | Glycerol 3-phosphate [extracellular space] <=> Glycerol 3-phosphate [periplasm] | several | - | - | -
Glycolate transport via diffusion (extracellular to periplasm) | Glycolate [extracellular space] <=> Glycolate [periplasm] | several | - | - | -
Glycerol transport via diffusion (extracellular to periplasm) | Glycerol [extracellular space] <=> Glycerol [periplasm] | several | - | bin_43_metaspades__1_858 or bin_43_metaspades__4_74 | -
H2O transport via diffusion (extracellular to periplasm) | H2O [extracellular space] <=> H2O [periplasm] | several | - | bin_43_metaspades__1_858 or bin_43_metaspades__3_15 or bin_43_metaspades__4_74 (can also be spontaneous) | -
Hydrogen transport via diffusion (extracellular to periplasm) | H2 [extracellular space] <=> H2 [periplasm] | several | - | bin_43_metaspades__1_858 or bin_43_metaspades__4_74 | -
Proton transport via diffusion (extracellular to periplasm) | H+ [extracellular space] <=> H+ [periplasm] | several | - | bin_43_metaspades__1_858 or bin_43_metaspades__4_74 | -
Hexanoate transport via diffusion (extracellular to periplasm) | Hexanoate (n-C6:0) [extracellular space] <=> Hexanoate (n-C6:0) [periplasm] | several | - | - | -
Hypoxanthine transport via diffusion (extracellular to periplasm) | Hypoxanthine [extracellular space] <=> Hypoxanthine [periplasm] | several | - | bin_43_metaspades__1_858 or bin_43_metaspades__4_74 | -
L-isoleucine transport via diffusion (extracellular to periplasm) | L-Isoleucine [extracellular space] <=> L-Isoleucine [periplasm] | several | - | bin_43_metaspades__1_858 or bin_43_metaspades__4_74 | -
Potassium transport via diffusion (extracellular to periplasm) | Potassium [extracellular space] <=> Potassium [periplasm] | several | - | bin_43_metaspades__1_858 or bin_43_metaspades__4_74 | -
L-leucine transport via diffusion (extracellular to periplasm) | L-Leucine [extracellular space] <=> L-Leucine [periplasm] | several | - | bin_43_metaspades__1_858 or bin_43_metaspades__4_74 | -
L-lysine transport via diffusion (extracellular to periplasm) | L-Lysine [extracellular space] <=> L-Lysine [periplasm] | several | - | bin_43_metaspades__1_858 or bin_43_metaspades__4_74 | -
Methanol transport via diffusion (extracellular to periplasm) | Methanol [extracellular space] <=> Methanol [periplasm] | several | - | bin_43_metaspades__1_858 or bin_43_metaspades__4_74 | -
Magnesium (Mg+2) transport via diffusion (extracellular to periplasm) | Magnesium [extracellular space] <=> Magnesium [periplasm] | several | - | bin_43_metaspades__1_858 or bin_43_metaspades__4_74 | -
Minocycline transport via diffusion (extracellular to periplasm) | Minocycline [extracellular space] <=> Minocycline [periplasm] | several | - | - | -
Manganese (Mn+2) transport via diffusion (extracellular to periplasm) | Mn2+ [extracellular space] <=> Mn2+ [periplasm] | several | - | bin_43_metaspades__1_858 or bin_43_metaspades__4_74 | -
Molybdate transport via diffusion (extracellular to periplasm) | Molybdate [extracellular space] <=> Molybdate [periplasm] | several | - | bin_43_metaspades__1_858 or bin_43_metaspades__4_74 | -
Methanesulfonate transport via diffusion (extracellular to periplasm) | Methanesulfonate [extracellular space] <=> Methanesulfonate [periplasm] | several | - | bin_43_metaspades__1_858 or bin_43_metaspades__4_74 | -
Sodium transport via diffusion (extracellular to periplasm) | Sodium [extracellular space] <=> Sodium [periplasm] | several | - | bin_43_metaspades__1_858 or bin_43_metaspades__4_74 | -
Ammonia transport via diffusion (extracellular to periplasm) | Ammonium [extracellular space] <=> Ammonium [periplasm] | several | - | bin_43_metaspades__1_858 or bin_43_metaspades__4_74 (can also be spontaneous) | -
Nickel transport via diffusion (extracellular to periplasm) | Nickel [extracellular space] <=> Nickel [periplasm] | several | - | bin_43_metaspades__1_858 or bin_43_metaspades__4_74 | -
Nitrite transport via diffusion (extracellular to periplasm) | Nitrite [extracellular space] <=> Nitrite [periplasm] | several | - | bin_43_metaspades__1_858 or bin_43_metaspades__4_74 | -
Nitrate transport via diffusion (extracellular to periplasm) | Nitrate [extracellular space] <=> Nitrate [periplasm] | several | - | bin_43_metaspades__1_858 or bin_43_metaspades__4_74 | -
Octanoate transport via diffusion (extracellular to periplasm) | Octanoate (n-C8:0) [extracellular space] <=> Octanoate (n-C8:0) [periplasm] | several | - | - | -
Ornithine transport via diffusion (extracellular to periplasm) | Ornithine [extracellular space] <=> Ornithine [periplasm] | several | - | - | -
L-phenylalanine transport via diffusion (extracellular to periplasm) | L-Phenylalanine [extracellular space] <=> L-Phenylalanine [periplasm] | several | - | - | -
Phosphate transport via diffusion (extracellular to periplasm) | Phosphate [extracellular space] <=> Phosphate [periplasm] | several | - | bin_43_metaspades__1_858 or bin_43_metaspades__4_74 | -
Propionate transport via diffusion | Propionate (n-C3:0) [extracellular space] <=> Propionate (n-C3:0) [periplasm] | several | - | bin_43_metaspades__1_858 or bin_43_metaspades__4_74 | -
L-Prolinylglycine transport via diffusion (extracellular to periplasm) | L-Prolinylglycine [extracellular space] <=> L-Prolinylglycine [periplasm] | several | - | - | -
L-proline transport via diffusion (extracellular to periplasm) | L-Proline [extracellular space] <=> L-Proline [periplasm] | several | - | - | -
Putrescine transport via diffusion (extracellular to periplasm) | Putrescine [extracellular space] <=> Putrescine [periplasm] | several | - | - | -
Pyruvate transport via diffusion (extracellular to periplasm) | Pyruvate [extracellular space] <=> Pyruvate [periplasm] | several | - | bin_43_metaspades__1_858 or bin_43_metaspades__4_74 | -
Ribose transport via diffusion (extracellular to periplasm) | D-Ribose [extracellular space] <=> D-Ribose [periplasm] | several | - | - | -
L-serine transport via diffusion (extracellular to periplasm) | L-Serine [extracellular space] <=> L-Serine [periplasm] | several | - | - | -
Sulfite transport via diffusion (extracellular to periplasm) | Sulfite [extracellular space] <=> Sulfite [periplasm] | several | - | bin_43_metaspades__1_858 or bin_43_metaspades__4_74 | -
Sulfate transport via diffusion (extracellular to periplasm) | Sulfate [extracellular space] <=> Sulfate [periplasm] | several | - | bin_43_metaspades__1_858 or bin_43_metaspades__4_74 | -
Taurine transport via diffusion (extracellular to periplasm) | Taurine [extracellular space] <=> Taurine [periplasm] | several | - | bin_43_metaspades__1_858 or bin_43_metaspades__4_74 | -
Trehalose transport via diffusion (extracellular to periplasm) | Trehalose [extracellular space] <=> Trehalose [periplasm] | several | - | - | -
L-tryptophan transport via diffusion (extracellular to periplasm) | L-Tryptophan [extracellular space] <=> L-Tryptophan [periplasm] | several | - | - | -
Thiosulfate transport via diffusion (extracellular to periplasm) | Thiosulfate [extracellular space] <=> Thiosulfate [periplasm] | several | - | bin_43_metaspades__1_858 or bin_43_metaspades__4_74 | -
Tetracycline transport via diffusion (extracellular to periplasm) | Tetracycline [extracellular space] <=> Tetracycline [periplasm] | several | - | - | -
L-valine transport via diffusion (extracellular to periplasm) | L-Valine [extracellular space] <=> L-Valine [periplasm] | several | - | bin_43_metaspades__1_858 or bin_43_metaspades__4_74 | -
Zinc (Zn+2) transport via diffusion (extracellular to periplasm) | Zinc [extracellular space] <=> Zinc [periplasm] | several | - | bin_43_metaspades__1_858 or bin_43_metaspades__4_74 | -

Genes: bin_43_metaspades__1_858, bin_43_metaspades__4_74, bin_43_metaspades__3_15

Subsystem: Transport, Outer Membrane Porin